CoA synthesis in Salmonella enterica subsp enterica serovar Paratyphi B str SPB7
Subsystem of AGORA2 Salmonella enterica subsp enterica serovar Paratyphi B str SPB7, a genome-scale metabolic model of Salmonella enterica subsp enterica serovar Paratyphi B str SPB7, version 2.01. It holds 13 reactions and 12 genes.

1. ATP:Pantothenate 4-Phosphotransferase, EC 2.7.1.33
   ATP + pantetheine <=> ADP + H+ + Pantetheine 4-phosphate  (cytosol)
   Genes: 272994.6.4149_7.peg
   MetaNetX MNXR5843

2. Phosphopantetheine Adenylyltransferase (Ec 2.7.7.3)
   ATP + H+ + Pantetheine 4-phosphate => Dephospho-CoA + Diphosphate  (cytosol)
   Genes: 272994.6.3747_15.peg
   MetaNetX MNXR4514

3. Dephospho Coenzyme A Kinase, EC 2.7.1.24
   ATP + Dephospho-CoA => ADP + CoA + H+  (cytosol)
   Genes: 272994.6.144_12.peg
   Rhea 18248; KEGG R00130; MetaNetX MNXR97762

4. 2 dehydropantoate formaldehyde lyase 3 methyl 2 oxobutanoate forming
   2-Dehydropantoate <=> 3-methyl-2-oxobutanoate + formaldehyde  (cytosol)
   Genes: SPAB_RS21035
   MetaNetX MNXR7147

5. 3-methyl-2-oxobutanoate hydroxymethyltransferase, EC 2.1.2.11
   3-methyl-2-oxobutanoate + H2O + 5,10-Methylenetetrahydrofolate => 2-Dehydropantoate + 5,6,7,8-Tetrahydrofolate  (cytosol)
   Genes: 272994.6.185.peg
   MetaNetX MNXR3626

6. 2-dehydropantoate 2-reductase, EC 1.1.1.169
   2-Dehydropantoate + H+ + NADPH => NADP+ + (R)-Pantoate  (cytosol)
   Genes: 272994.6.2553.peg or 272994.6.291.peg

7. pantothenate synthase, EC 6.3.2.1
   beta-alanine + ATP + (R)-Pantoate => AMP + H+ + (R)-Pantothenate + Diphosphate  (cytosol)
   Genes: 272994.6.184.peg
   MetaNetX MNXR4088

8. Pantothenate Kinase, EC 2.7.1.33
   ATP + (R)-Pantothenate => D-4-Phosphopantothenate + ADP + H+  (cytosol)
   Genes: 272994.6.4149_7.peg
   Rhea 16376; KEGG R03018; MetaNetX MNXR103050

9. Phosphopantothenate-Cysteine Ligase, EC 6.3.2.-, 6.3.2.5
   D-4-Phosphopantothenate + ATP + L-cysteine => N-((R)-4-Phosphopantothenoyl)-L-cysteine + AMP + H+ + Diphosphate  (cytosol)
   Genes: SPAB_RS18845
   Rhea 25159; KEGG R04230; MetaNetX MNXR103120

10. Phosphopantothenoylcysteine Decarboxylase, EC 4.1.1.36
   N-((R)-4-Phosphopantothenoyl)-L-cysteine + H+ => CO2 + Pantetheine 4-phosphate  (cytosol)
   Genes: 272994.6.3752.peg
   Rhea 16796; KEGG R03269; MetaNetX MNXR103098

11. (R)-4-Phosphopantothenate:L-Cysteine Ligase Ec:6.3.2.5
   D-4-Phosphopantothenate + CTP + L-cysteine => N-((R)-4-Phosphopantothenoyl)-L-cysteine + CMP + H+ + Diphosphate  (cytosol)
   Genes: 272994.6.3752.peg
   MetaNetX MNXR4400

12. acyl-carrier protein synthase, EC 2.7.8.7
   apoprotein + CoA => acyl carrier protein + H+ + adenosine 3,5-bismonophosphate(4-)  (cytosol)
   Genes: SPAB_RS01430
   MetaNetX MNXR81542

13. [acyl-carrier-protein] phosphodiesterase, EC 3.1.4.14
   acyl carrier protein + H2O => apoprotein + H+ + Pantetheine 4-phosphate  (cytosol)
   Genes: SPAB_RS13005
   MetaNetX MNXR81549